Cofactor and Prosthetic Group Metabolism in an organism or community that the file does not name
Subsystem of SRR9205717.asm1 (Gibbons-Lab/2021_microbiome_course_data), a genome-scale metabolic model of an organism or community that the file does not name. It holds 21 reactions and 25 genes.
The model file names no subsystems; reactions are grouped by the subsystem or pathway that their identifiers have in BiGG, VMH, KEGG or MetaCyc, so a group may be only a fragment of its pathway.

1. Alkaline phosphatase (Dihydroneopterin) (AKP1_2)
   2-Amino-4-hydroxy-6-(erythro-1,2,3-trihydroxypropyl)dihydropteridine triphosphate + 3 H2O => Dihydroneopterin + 2 H+ + 3 Phosphate  (cytosol)
   Genes: k141_65_350

2. GTP cyclohydrolase II (GTPCII_1)
   GTP + 3 H2O => 2 5 Diamino 6 hydroxy 4 5 phosphoribosylamino pyrimidine + Formate + 2 H+ + Diphosphate  (cytosol)
   Genes: k141_72_7

3. ATP:GTP 3'-diphosphotransferase (GTPDPK_1), EC 2.7.6.5
   ATP + GTP => AMP + Guanosine 3'-diphosphate 5'-triphosphate + H+  (cytosol)
   Genes: k141_95_194

4. 6-hydroxymethyl-dihydropterin pyrophosphokinase (HPPK2_1)
   6-hydroxymethyl dihydropterin + ATP => 6-hydroxymethyl-dihydropterin pyrophosphate + AMP + H+  (cytosol)
   Genes: k141_119_115

5. Lipoate-ATP adenylate transferase (LIPATPT_2)
   ATP + H+ + Lipoate => Lipoyl-AMP + Diphosphate  (cytosol)
   Genes: k141_34_30

6. Nicotinamide ribonucleotide phosphohydrolase (NMNHYD_1)
   H2O + NMN => Phosphate + N Ribosylnicotinamide  (cytosol)
   Genes: k141_8_33

7. Purine-nucleoside phosphorylase (PNP_1)
   Phosphate + N Ribosylnicotinamide <=> Nicotinamide + Alpha-D-Ribose 1-phosphate + H+  (cytosol)
   Genes: k141_13_96

8. Nucleotide phosphatase (NP1_1)
   Nicotinate D-ribonucleoside + Phosphate <=> Nicotinate + Alpha-D-Ribose 1-phosphate + H+  (cytosol)
   Genes: k141_13_96

9. Pantothenate synthase (PANTS_1)
   Beta-Alanine + ATP + (R)-Pantoate => AMP + (R)-Pantothenate + Diphosphate + H+  (cytosol)
   Genes: k141_37_17

10. Phosphopantothenate-cysteine ligase (PPNCL2_1)
   D-4'-Phosphopantothenate + CTP + L-Cysteine => N-((R)-4-Phosphopantothenoyl)-L-cysteine + CMP + Diphosphate + H+  (cytosol)
   Genes: k141_61_6

11. Pyridoxal kinase (PYDXK_1)
   ATP + Pyridoxal => ADP + Pyridoxal 5'-phosphate + H+  (cytosol)
   Genes: k141_113_147

12. Riboflavin kinase (RBFK_1)
   ATP + Riboflavin C17H20N4O6 => ADP + FMN C17H19N4O9P + H+  (cytosol)
   Genes: k141_8_69

13. FMN adenylyltransferase (FMNAT_1)
   ATP + FMN C17H19N4O9P + H+ => FAD + Diphosphate  (cytosol)
   Genes: k141_8_69

14. Riboflavin synthase (RBFSa_1)
   4-(1-D-Ribitylamino)-5-aminouracil + 3,4-dihydroxy-2-butanone 4-phosphate => 6,7-Dimethyl-8-(1-D-ribityl)lumazine + 2 H2O + Phosphate  (cytosol)
   Genes: k141_37_38

15. Staphyloferrin A Mediated Iron Acquisition (SMIA1)
   Fe2+ + Staphyloferrin A <=> Iron bound extracellular staphyloferrin A  (extracellular space)
   Genes: k141_101_310

16. Staphyloferrin B Mediated Iron Acquisition (SMIB1)
   Fe2+ + Staphyloferrin B <=> Iron bound extracellular staphyloferrin B  (extracellular space)
   Genes: k141_101_310

17. Superoxide dismutase (SPODM_1)
   2 Superoxide anion + 2 H+ => Hydrogen peroxide + O2  (cytosol)
   Genes: k141_98_266

18. Hydrogen peroxide reductase (thioredoxin) (THIORDXi), EC 1.11.1.15, 1.11.1.16
   Hydrogen peroxide + Reduced thioredoxin => 2 H2O + Oxidized thioredoxin  (cytosol)
   Genes: k141_101_120 or k141_41_47 or k141_8_344 or k141_95_168 or k141_98_10 or (k141_101_120 and k141_69_75) or (k141_41_47 and k141_69_75) or (k141_41_47 and k141_95_168) or (k141_8_344 and k141_95_168) or (k141_101_120 and k141_8_344 and k141_8_345) or (k141_41_47 and k141_8_344 and k141_95_168)

19. Glycine-cleavage complex (GCCa_1)
   GcvH N6-(lipoyl)lysine + Glycine + H+ => CO2 + S-Aminomethyldihydrolipoylprotein (gcvH)  (cytosol)
   Genes: k141_127_274 and k141_8_56

20. Glycine cleavage complex (GCCb_1)
   S-Aminomethyldihydrolipoylprotein (gcvH) + 5,6,7,8-Tetrahydrofolate => Dihydrolipolprotein (gcvH) + 5,10-Methylenetetrahydrofolate + Ammonium  (cytosol)
   Genes: k141_69_99 and k141_8_56

21. Glycine-cleavage complex (GCCc_1)
   Dihydrolipolprotein (gcvH) + NAD+ <=> GcvH N6-(lipoyl)lysine + H+ + NADH  (cytosol)
   Genes: k141_34_29 and k141_8_56

Genes: k141_65_350, k141_8_69, k141_127_274, k141_8_56, k141_69_99, k141_34_29, k141_72_7, k141_95_194, k141_119_115, k141_34_30, k141_8_33, k141_13_96, k141_37_17, k141_61_6, k141_113_147, k141_37_38, k141_101_310, k141_98_266, k141_101_120, k141_41_47, k141_8_344, k141_95_168, k141_98_10, k141_69_75, k141_8_345